AGORA2 Acinetobacter baumannii AB TG27339: Transport, periplasmatic (part 1 of 2)
Organism: Acinetobacter baumannii AB TG27339
313 reactions.

- 2-Hydroxyphenylacetate [extracellular space] <-> 2-Hydroxyphenylacetate [periplasm]. 2-Hydroxyphenylacetate diffusion extracellular to periplasm, no gene assigned.
- 2-Hydroxyphenylacetate [periplasm] + H+ [periplasm] <-> 2-Hydroxyphenylacetate [cytosol] + H+ [cytosol]. 2-Hydroxyphenylacetate transport in via proton symport reversible, periplasmatic, no gene assigned.
- 4-Aminobutanoate [extracellular space] <-> 4-Aminobutanoate [periplasm]. 4-Aminobutanoate diffusion extracellular to periplasm, no gene assigned.
- 4-Aminobutanoate [periplasm] + H+ [periplasm] <-> 4-Aminobutanoate [cytosol] + H+ [cytosol]. Transport of 4-Aminobutyrate  via Proton Symport, Reversible, periplasmatic, no gene assigned.
- 4-Aminobenzoate [extracellular space] <-> 4-Aminobenzoate [periplasm]. 4-Aminobenzoate diffusion extracellular to periplasm, no gene assigned.
- 4-hydroxyphenylacetate [extracellular space] <-> 4-hydroxyphenylacetate [periplasm]. 4-hydroxyphenylacetate diffusion extracellular to periplasm, no gene assigned.
- 4-hydroxyphenylacetate [periplasm] + H+ [periplasm] <-> 4-hydroxyphenylacetate [cytosol] + H+ [cytosol]. hydroxyphenylacetate transport in via proton symporter, periplasmatic, no gene assigned.
- 7-Aminoclonazepam [extracellular space] <-> 7-Aminoclonazepam [periplasm]. 7-Aminoclonazepam diffusion extracellular to periplasm, no gene assigned.
- 7-Aminoclonazepam [periplasm] <-> 7-Aminoclonazepam [cytosol]. 7-Aminoclonazepam transport, reversible, hypothetical reaction, periplasmatic, no gene assigned.
- Acetoacetate [extracellular space] <-> Acetoacetate [periplasm]. acetoacetate diffusion extracellular to periplasm, no gene assigned.
- Acetoacetate [periplasm] + H+ [periplasm] <-> Acetoacetate [cytosol] + H+ [cytosol]. Acetoacetate Transport via Proton Symport, periplasmatic, no gene assigned.
- Acetaldehyde [extracellular space] <-> Acetaldehyde [periplasm]. acetaldehyde diffusion extracellular to periplasm, no gene assigned.
- Acetaldehyde [periplasm] <-> Acetaldehyde [cytosol]. Acetaldehyde Reversible Transport, periplasmatic, no gene assigned.
- N-acetyl-D-glucosamine [extracellular space] <-> N-acetyl-D-glucosamine [periplasm]. N-acetyl-D-glucosamine diffusion extracellular to periplasm, no gene assigned.
- N-acetyl-D-glucosamine [periplasm] + Phosphoenolpyruvate [cytosol] -> N-acetyl-D-glucosamine 6-phosphate(2-) [cytosol] + Pyruvate [cytosol]. N-Acetyl-D-glucosamine transport via PEP:Pyr PTS, periplasmatic, no gene assigned.
- Acetate [extracellular space] <-> Acetate [periplasm]. acetate diffusion extracellular to periplasm, no gene assigned.
- Acetate [periplasm] <-> Acetate [cytosol]. acetate transporter, periplasmatic, no gene assigned.
- Adenine [extracellular space] <-> Adenine [periplasm]. Adenine diffusion extracellular to periplasm, no gene assigned.
- Adenosylcobalamin [extracellular space] <-> Adenosylcobalamin [periplasm]. Adenosylcobalamin diffusion extracellular to periplasm, no gene assigned.
- Adenosylcobalamin [periplasm] + ATP [cytosol] + H2O [cytosol] -> Adenosylcobalamin [cytosol] + ADP [cytosol] + H+ [cytosol] + phosphate [cytosol]. Adenosylcobalamin transport via ABC system, periplasmatic, no gene assigned.
- 2-Oxoglutarate [extracellular space] <-> 2-Oxoglutarate [periplasm]. 2-Oxoglutarate diffusion extracellular to periplasm, no gene assigned.
- 2-Oxoglutarate [periplasm] + H+ [periplasm] <-> 2-Oxoglutarate [cytosol] + H+ [cytosol]. 2-oxoglutarate reversible transport via symport, periplasmatic, no gene assigned.
- L-alanyl-L-aspartate [extracellular space] <-> L-alanyl-L-aspartate [periplasm]. L-alanyl-L-aspartate diffusion extracellular to periplasm, no gene assigned.
- L-alanyl-L-aspartate [periplasm] + ATP [cytosol] + H2O [cytosol] -> ADP [cytosol] + L-alanyl-L-aspartate [cytosol] + H+ [cytosol] + phosphate [cytosol]. L-alanyl-L-aspartate transport via ABC system, periplasmatic, no gene assigned.
- L-alanyl-L-glutamine [extracellular space] <-> L-alanyl-L-glutamine [periplasm]. L-alanyl-L-glutamine diffusion extracellular to periplasm, no gene assigned.
- L-alanyl-L-glutamine [periplasm] + ATP [cytosol] + H2O [cytosol] -> ADP [cytosol] + L-alanyl-L-glutamine [cytosol] + H+ [cytosol] + phosphate [cytosol]. L-alanyl-L-glutamine transport via ABC system, periplasmatic, no gene assigned.
- L-alanyl-L-glutamate [extracellular space] <-> L-alanyl-L-glutamate [periplasm]. L-alanyl-L-glutamate diffusion extracellular to periplasm, no gene assigned.
- L-alanyl-L-glutamate [periplasm] + ATP [cytosol] + H2O [cytosol] -> ADP [cytosol] + L-alanyl-L-glutamate [cytosol] + H+ [cytosol] + phosphate [cytosol]. L-alanyl-L-glutamate transport via ABC system, periplasmatic, no gene assigned.
- L-alanylglycine [extracellular space] <-> L-alanylglycine [periplasm]. L-alanylglycine diffusion extracellular to periplasm, no gene assigned.
- L-alanylglycine [periplasm] + ATP [cytosol] + H2O [cytosol] -> ADP [cytosol] + L-alanylglycine [cytosol] + H+ [cytosol] + phosphate [cytosol]. L-alanylglycine transport via ABC system, periplasmatic, no gene assigned.
- L-alanyl-L-histidine [extracellular space] <-> L-alanyl-L-histidine [periplasm]. L-alanyl-L-histidine diffusion extracellular to periplasm, no gene assigned.
- L-alanyl-L-histidine [periplasm] + ATP [cytosol] + H2O [cytosol] -> ADP [cytosol] + L-alanyl-L-histidine [cytosol] + H+ [cytosol] + phosphate [cytosol]. L-alanyl-L-histidine transport via ABC system, periplasmatic, no gene assigned.
- L-alanyl-L-leucine [extracellular space] <-> L-alanyl-L-leucine [periplasm]. L-alanyl-L-leucine diffusion extracellular to periplasm, no gene assigned.
- L-alanyl-L-leucine [periplasm] + ATP [cytosol] + H2O [cytosol] -> ADP [cytosol] + L-alanyl-L-leucine [cytosol] + H+ [cytosol] + phosphate [cytosol]. L-alanyl-L-leucine transport via ABC system, periplasmatic, no gene assigned.
- L-alanyl-L-threonine [extracellular space] <-> L-alanyl-L-threonine [periplasm]. L-alanyl-L-threonine diffusion extracellular to periplasm, no gene assigned.
- L-alanyl-L-threonine [periplasm] + ATP [cytosol] + H2O [cytosol] -> ADP [cytosol] + L-alanyl-L-threonine [cytosol] + H+ [cytosol] + phosphate [cytosol]. L-alanyl-L-threonine transport via ABC system, periplasmatic, no gene assigned.
- D-alanine [extracellular space] <-> D-alanine [periplasm]. D-alanine diffusion extracellular to periplasm, no gene assigned.
- D-alanine [periplasm] + H+ [periplasm] <-> D-alanine [cytosol] + H+ [cytosol]. D-Alanine Transport via Proton Symport, periplasmatic, no gene assigned.
- L-alanine [extracellular space] <-> L-alanine [periplasm]. L-alanine diffusion extracellular to periplasm, no gene assigned.
- L-alanine [periplasm] <-> L-alanine [cytosol]. Transport of Alanine via Pat4, periplasmatic, no gene assigned.
- L-alanine [periplasm] + H+ [periplasm] -> L-alanine [cytosol] + H+ [cytosol]. L-alanine transport in via proton symport, periplasmatic, no gene assigned.
- L-alanine [periplasm] + Sodium [periplasm] -> L-alanine [cytosol] + Sodium [cytosol]. Alanine-Sodium Symporter, periplasmatic, no gene assigned.
- Allantoin [extracellular space] <-> Allantoin [periplasm]. Allantoin diffusion extracellular to periplasm, no gene assigned.
- Allantoin [periplasm] + H+ [periplasm] <-> Allantoin [cytosol] + H+ [cytosol]. Allatoin transport in via proton symport, periplasmatic, no gene assigned.
- 7-Amino Nitrozepam [extracellular space] <-> 7-Amino Nitrozepam [periplasm]. 7-Amino Nitrozepam diffusion extracellular to periplasm, no gene assigned.
- 7-Amino Nitrozepam [periplasm] <-> 7-Amino Nitrozepam [cytosol]. 7-Amino Nitrozepam transport, reversible, hypothetical reaction, periplasmatic, no gene assigned.
- Arbutin [extracellular space] <-> Arbutin [periplasm]. Arbutin diffusion extracellular to periplasm, no gene assigned.
- Arbutin [periplasm] + Phosphoenolpyruvate [cytosol] -> Arbutin 6-phosphate [cytosol] + Pyruvate [cytosol]. arbutin transport via PEP:Pyr PTS, periplasmatic, no gene assigned.
- L-arginine [extracellular space] <-> L-arginine [periplasm]. L-arginine diffusion extracellular to periplasm, no gene assigned.
- L-arginine [periplasm] + H+ [periplasm] -> L-arginine [cytosol] + H+ [cytosol]. L arginine transport in via proton symport, periplasmatic, no gene assigned.
- L-arginine [periplasm] + Ornithine [cytosol] <-> L-arginine [cytosol] + Ornithine [periplasm]. Y+Lat2 Utilized Transport, periplasmatic, no gene assigned.
- ATP [cytosol] + H2O [cytosol] + Ornithine [periplasm] -> ADP [cytosol] + H+ [cytosol] + Ornithine [cytosol] + phosphate [cytosol]. ornithine transport via ABC system, periplasmatic (EC 3.6.3.21), no gene assigned.
- Ornithine [extracellular space] <-> Ornithine [periplasm]. Ornithine diffusion extracellular to periplasm, no gene assigned.
- L-aspartate [extracellular space] <-> L-aspartate [periplasm]. L-aspartate diffusion extracellular to periplasm, no gene assigned.
- L-aspartate [periplasm] + ATP [cytosol] + H2O [cytosol] -> ADP [cytosol] + L-aspartate [cytosol] + H+ [cytosol] + phosphate [cytosol]. L-aspartate transport via ABC system, periplasmatic (EC 3.6.3.21), no gene assigned.
- L-aspartate [periplasm] + H+ [periplasm] <-> L-aspartate [cytosol] + H+ [cytosol]. L-aspartate reversible transport via proton symport, periplasmatic, no gene assigned.
- L-aspartate [periplasm] + 2 H+ [periplasm] -> L-aspartate [cytosol] + 2 H+ [cytosol]. Aspartate transport via proton symport (2 H) irreversible, periplasmatic, no gene assigned.
- (R)-3-hydroxybutyrate [extracellular space] <-> (R)-3-hydroxybutyrate [periplasm]. (R)-3-hydroxybutyrate diffusion extracellular to periplasm, no gene assigned.
- (R)-3-hydroxybutyrate [periplasm] <-> (R)-3-hydroxybutyrate [cytosol]. Transport of (R)-3-hydroxybutanoate [extraorganism-cytosol](passive), periplasmatic, no gene assigned.
- butanesulfonate [extracellular space] <-> butanesulfonate [periplasm]. butanesulfonate diffusion extracellular to periplasm, no gene assigned.
- ATP [cytosol] + butanesulfonate [periplasm] + H2O [cytosol] -> ADP [cytosol] + butanesulfonate [cytosol] + H+ [cytosol] + phosphate [cytosol]. butanesulfonate transport via ABC system, periplasmatic, no gene assigned.
- Butyrate [extracellular space] <-> Butyrate [periplasm]. butyrate diffusion extracellular to periplasm, no gene assigned.
- Butyrate [periplasm] + H+ [periplasm] <-> Butyrate [cytosol] + H+ [cytosol]. Butyrate Transport via Proton Symport, Reversible, periplasmatic, no gene assigned.
- calcium(2+) [extracellular space] <-> calcium(2+) [periplasm]. calcium(2+) diffusion extracellular to periplasm (EC 3.6.3.8), no gene assigned.
- calcium(2+) [periplasm] + H+ [cytosol] -> calcium(2+) [cytosol] + H+ [periplasm]. Calcium transport via proton antiport, irreversible, periplasmatic, no gene assigned.
- Cob(I)alamin [extracellular space] <-> Cob(I)alamin [periplasm]. Cob(I)alamin diffusion extracellular to periplasm, no gene assigned.
- ATP [cytosol] + Cob(I)alamin [periplasm] + H2O [cytosol] -> ADP [cytosol] + Cob(I)alamin [cytosol] + H+ [cytosol] + phosphate [cytosol]. Cob(1)alamin transport via ABC system, periplasmatic (EC 3.6.3.33), no gene assigned.
- Cob(II)alamin [extracellular space] <-> Cob(II)alamin [periplasm]. Cob(II)alamin diffusion extracellular to periplasm, no gene assigned.
- ATP [cytosol] + Cob(II)alamin [periplasm] + H2O [cytosol] -> ADP [cytosol] + Cob(II)alamin [cytosol] + H+ [cytosol] + phosphate [cytosol]. Cob(II)alamin transport via ABC system, periplasmatic, no gene assigned.
- ATP [cytosol] + Cadmium [cytosol] + H2O [cytosol] -> ADP [cytosol] + Cadmium [periplasm] + H+ [cytosol] + phosphate [cytosol]. cadmium transport out via ABC system, periplasmatic, no gene assigned.
- Cadmium [cytosol] + H+ [periplasm] + potassium [periplasm] <-> Cadmium [periplasm] + H+ [cytosol] + potassium [cytosol]. cadmium transport out via antiport, reversible, periplasmatic, no gene assigned.
- Cadmium [extracellular space] <-> Cadmium [periplasm]. Cadmium diffusion extracellular to periplasm, no gene assigned.
- potassium [periplasm] <-> potassium [cytosol]. potassium transport via uniport reversible (facilitated diffusion), periplasmatic, no gene assigned.
- H+ [periplasm] + potassium [cytosol] -> H+ [cytosol] + potassium [periplasm]. potassium proton antiporter irreversible, periplasmatic, no gene assigned.
- potassium [extracellular space] <-> potassium [periplasm]. potassium diffusion extracellular to periplasm, no gene assigned.
- H+ [periplasm] + potassium [periplasm] + Zinc [cytosol] <-> H+ [cytosol] + potassium [cytosol] + Zinc [periplasm]. ZN2t4, periplasmatic, no gene assigned.
- Zinc [extracellular space] <-> Zinc [periplasm]. Zinc diffusion extracellular to periplasm, no gene assigned.
- ATP [cytosol] + H2O [cytosol] + Zinc [periplasm] -> ADP [cytosol] + H+ [cytosol] + phosphate [cytosol] + Zinc [cytosol]. zinc transport via ABC system, periplasmatic (EC 3.6.3.5), no gene assigned.
- L-cysteinylglycine [extracellular space] <-> L-cysteinylglycine [periplasm]. L-cysteinylglycine diffusion extracellular to periplasm, no gene assigned.
- ATP [cytosol] + L-cysteinylglycine [periplasm] + H2O [cytosol] -> ADP [cytosol] + L-cysteinylglycine [cytosol] + H+ [cytosol] + phosphate [cytosol]. L-cysteinylglycine transport via ABC system, periplasmatic, no gene assigned.
- Chloramphenicol [extracellular space] <-> Chloramphenicol [periplasm]. Chloramphenicol diffusion extracellular to periplasm, no gene assigned.
- Chloramphenicol [periplasm] <-> Chloramphenicol [cytosol]. Chloramphenicol transport, reversible, hypothetical reaction, periplasmatic, no gene assigned.
- Choline [extracellular space] <-> Choline [periplasm]. Choline diffusion extracellular to periplasm, no gene assigned.
- Choline [periplasm] + H+ [periplasm] <-> Choline [cytosol] + H+ [cytosol]. choline transport via proton symport, reversible, periplasmatic, no gene assigned.
- Citrate [extracellular space] <-> Citrate [periplasm]. Citrate diffusion extracellular to periplasm, no gene assigned.
- ATP [cytosol] + 2 Citrate [periplasm] + Fe3+ [periplasm] + H2O [cytosol] -> ADP [cytosol] + 2 Citrate [cytosol] + Fe3+ [cytosol] + H+ [cytosol] + phosphate [cytosol]. iron (III) dicitrate transport via ABC system, periplasmatic, no gene assigned.
- Chloride [extracellular space] <-> Chloride [periplasm]. Chloride diffusion extracellular to periplasm, no gene assigned.
- Chloride [periplasm] <-> Chloride [cytosol]. Major Facilitator(MFS) TCDB:2.A.1.14.6, periplasmatic, no gene assigned.
- CO2 [extracellular space] <-> CO2 [periplasm]. carbon dioxide diffusion extracellular to periplasm, no gene assigned.
- CO2 [periplasm] <-> CO2 [cytosol]. CO2 Transporter via Diffusion, periplasmatic, no gene assigned.
- Co2+ [extracellular space] <-> Co2+ [periplasm]. Co2+ diffusion extracellular to periplasm, no gene assigned.
- Co2+ [cytosol] <-> Co2+ [periplasm]. cobalt transport in/out via permease (no H+), periplasmatic, no gene assigned.
- cytosine [extracellular space] <-> cytosine [periplasm]. cytosine diffusion extracellular to periplasm, no gene assigned.
- cytosine [periplasm] + H+ [periplasm] -> cytosine [cytosol] + H+ [cytosol]. cytosine transport in via proton symport, periplasmatic, no gene assigned.
- Cu2+ [extracellular space] <-> Cu2+ [periplasm]. Cu2+ diffusion extracellular to periplasm, no gene assigned.
- ATP [cytosol] + Cu2+ [periplasm] + H2O [cytosol] -> ADP [cytosol] + Cu2+ [cytosol] + H+ [cytosol] + phosphate [cytosol]. Copper transport via ABC system, periplasmatic, no gene assigned.
- ATP [cytosol] + Cu2+ [cytosol] + H2O [cytosol] -> ADP [cytosol] + Cu2+ [periplasm] + H+ [cytosol] + phosphate [cytosol]. Copper export via ATPase, periplasmatic, no gene assigned.
- Cyanate [extracellular space] <-> Cyanate [periplasm]. Cyanate diffusion extracellular to periplasm, no gene assigned.
- Cyanate [periplasm] + H+ [periplasm] -> Cyanate [cytosol] + H+ [cytosol]. Cyanate transport via proton symport, periplasmatic, no gene assigned.
- Clonazepam [extracellular space] <-> Clonazepam [periplasm]. Clonazepam diffusion extracellular to periplasm, no gene assigned.
- Clonazepam [periplasm] <-> Clonazepam [cytosol]. Clonazepam transport, reversible, hypothetical reaction, periplasmatic, no gene assigned.
- ethanesulfonate [extracellular space] <-> ethanesulfonate [periplasm]. ethanesulfonate diffusion extracellular to periplasm, no gene assigned.
- ATP [cytosol] + ethanesulfonate [periplasm] + H2O [cytosol] -> ADP [cytosol] + ethanesulfonate [cytosol] + H+ [cytosol] + phosphate [cytosol]. ethanesulfonate transport via ABC system, periplasmatic, no gene assigned.
- Ethanol [extracellular space] <-> Ethanol [periplasm]. ethanol diffusion extracellular to periplasm, no gene assigned.
- Ethanol [periplasm] + H+ [periplasm] <-> Ethanol [cytosol] + H+ [cytosol]. ethanol reversible transport via proton symport, periplasmatic, no gene assigned.
- Fe2+ [extracellular space] <-> Fe2+ [periplasm]. Fe2+ diffusion extracellular to periplasm, no gene assigned.
- ATP [cytosol] + Fe2+ [periplasm] + H2O [cytosol] -> ADP [cytosol] + Fe2+ [cytosol] + H+ [cytosol] + phosphate [cytosol]. iron (II) transport via ABC system, periplasmatic, no gene assigned.
- Fe3+ [extracellular space] <-> Fe3+ [periplasm]. Fe3+ diffusion extracellular to periplasm, no gene assigned.
- ATP [cytosol] + Fe3+ [periplasm] + H2O [cytosol] -> ADP [cytosol] + Fe3+ [cytosol] + H+ [cytosol] + phosphate [cytosol]. iron (III) transport via ABC system, periplasmatic (EC 3.6.3.30), no gene assigned.
- Ferrichrome [extracellular space] <-> Ferrichrome [periplasm]. Ferrichrome diffusion extracellular to periplasm, no gene assigned.
- ATP [cytosol] + Ferrichrome [periplasm] + H2O [cytosol] -> ADP [cytosol] + Ferrichrome [cytosol] + H+ [cytosol] + phosphate [cytosol]. Ferrichrome transport via ABC module, periplasmatic (EC 3.6.3.34), no gene assigned.
- Folate [extracellular space] <-> Folate [periplasm]. Folate diffusion extracellular to periplasm, no gene assigned.
- Folate [periplasm] + H+ [periplasm] <-> Folate [cytosol] + H+ [cytosol]. FOLt, periplasmatic, no gene assigned.
- D-Fructose [extracellular space] <-> D-Fructose [periplasm]. D-Fructose diffusion extracellular to periplasm, no gene assigned.
- D-Fructose [periplasm] + Phosphoenolpyruvate [cytosol] -> D-Fructose 1-phosphate [cytosol] + Pyruvate [cytosol]. D-fructose transport via PEP:Pyr PTS, periplasmatic, no gene assigned.
- Fumarate [extracellular space] <-> Fumarate [periplasm]. Fumarate diffusion extracellular to periplasm, no gene assigned.
- Fumarate [periplasm] + 2 H+ [periplasm] -> Fumarate [cytosol] + 2 H+ [cytosol]. Fumarate transport via proton symport (2 H), periplasmatic, no gene assigned.
- Fumarate [cytosol] <-> Fumarate [periplasm]. Fumarate transport via diffusion, periplasmatic, no gene assigned.
- D-Galactonate [extracellular space] <-> D-Galactonate [periplasm]. D-Galactonate diffusion extracellular to periplasm, no gene assigned.
- D-Galactonate [periplasm] + H+ [periplasm] <-> D-Galactonate [cytosol] + H+ [cytosol]. D-galactonate transport via proton symport, reversible, periplasmatic, no gene assigned.
- D-Galactarate [extracellular space] <-> D-Galactarate [periplasm]. D-Galactarate diffusion extracellular to periplasm, no gene assigned.
- D-Galactarate [periplasm] + H+ [periplasm] <-> D-Galactarate [cytosol] + H+ [cytosol]. galactarate transport in via proton symport, periplasmatic, no gene assigned.
- galactitol [extracellular space] <-> galactitol [periplasm]. galactitol diffusion extracellular to periplasm, no gene assigned.
- galactitol [periplasm] + Phosphoenolpyruvate [cytosol] -> Galactitol 1-phosphate [cytosol] + Pyruvate [cytosol]. Galactitol transport via PEP:Pyr PTS, periplasmatic, no gene assigned.
- D-Glucosamine [extracellular space] <-> D-Glucosamine [periplasm]. D-Glucosamine diffusion extracellular to periplasm, no gene assigned.
- D-Glucosamine [periplasm] + Phosphoenolpyruvate [cytosol] -> D-Glucosamine 6-phosphate [cytosol] + Pyruvate [cytosol]. D-glucosamine transport via PEP:Pyr PTS, periplasmatic, no gene assigned.
- glycolaldehyde [extracellular space] <-> glycolaldehyde [periplasm]. glycolaldehyde diffusion extracellular to periplasm, no gene assigned.
- glycolaldehyde [periplasm] <-> glycolaldehyde [cytosol]. Glycoaldehydye reversible transport, periplasmatic, no gene assigned.
- D-gluconate [extracellular space] <-> D-gluconate [periplasm]. D-gluconate diffusion extracellular to periplasm, no gene assigned.
- D-glucarate(2-) [extracellular space] <-> D-glucarate(2-) [periplasm]. D-glucarate(2-) diffusion extracellular to periplasm, no gene assigned.
- D-glucarate(2-) [periplasm] + H+ [periplasm] <-> D-glucarate(2-) [cytosol] + H+ [cytosol]. glucarate transport in via proton symport, periplasmatic, no gene assigned.
- D-glucose [extracellular space] <-> D-glucose [periplasm]. D-glucose diffusion extracellular to periplasm, no gene assigned.
- D-glucose [periplasm] + Phosphoenolpyruvate [cytosol] -> D-Glucose 6-phosphate [cytosol] + Pyruvate [cytosol]. D-glucose transport via PEP:Pyr PTS, periplasmatic, no gene assigned.
- L-glutamate [extracellular space] <-> L-glutamate [periplasm]. L-glutamate diffusion extracellular to periplasm, no gene assigned.
- ATP [cytosol] + L-glutamate [periplasm] + H2O [cytosol] -> ADP [cytosol] + L-glutamate [cytosol] + H+ [cytosol] + phosphate [cytosol]. L-glutamate transport via ABC system, periplasmatic (EC 3.6.3.21), no gene assigned.
- L-glutamate [periplasm] + H+ [periplasm] <-> L-glutamate [cytosol] + H+ [cytosol]. L-glutamate transport via proton symport, reversible, periplasmatic, no gene assigned.
- L-glutamate [periplasm] + Sodium [periplasm] <-> L-glutamate [cytosol] + Sodium [cytosol]. Na+/glutamate symport (reversible), periplasmatic, no gene assigned.
- Glycyl-L-asparagine [extracellular space] <-> Glycyl-L-asparagine [periplasm]. Glycyl-L-asparagine diffusion extracellular to periplasm, no gene assigned.
- ATP [cytosol] + Glycyl-L-asparagine [periplasm] + H2O [cytosol] -> ADP [cytosol] + Glycyl-L-asparagine [cytosol] + H+ [cytosol] + phosphate [cytosol]. Glycyl-L-asparagine transport via ABC system, periplasmatic, no gene assigned.
- Glycyl-L-aspartate [extracellular space] <-> Glycyl-L-aspartate [periplasm]. Glycyl-L-aspartate diffusion extracellular to periplasm, no gene assigned.
- ATP [cytosol] + Glycyl-L-aspartate [periplasm] + H2O [cytosol] -> ADP [cytosol] + Glycyl-L-aspartate [cytosol] + H+ [cytosol] + phosphate [cytosol]. Glycyl-L-aspartate transport via ABC system, periplasmatic, no gene assigned.
- glycine betaine [extracellular space] <-> glycine betaine [periplasm]. glycine betaine diffusion extracellular to periplasm, no gene assigned.
- ATP [cytosol] + glycine betaine [periplasm] + H2O [cytosol] -> ADP [cytosol] + glycine betaine [cytosol] + H+ [cytosol] + phosphate [cytosol]. Glycine betaine transport via ABC system, periplasmatic, no gene assigned.
- glycine betaine [periplasm] + H+ [periplasm] <-> glycine betaine [cytosol] + H+ [cytosol]. Glycine betaine transport via proton symport, reversible, periplasmatic, no gene assigned.
- Gly-Cys [extracellular space] <-> Gly-Cys [periplasm]. Gly-Cys diffusion extracellular to periplasm, no gene assigned.
- ATP [cytosol] + Gly-Cys [periplasm] + H2O [cytosol] -> ADP [cytosol] + Gly-Cys [cytosol] + H+ [cytosol] + phosphate [cytosol]. Gly-Cys ABC transporter, periplasmatic, no gene assigned.
- Glycyl-L-glutamine [extracellular space] <-> Glycyl-L-glutamine [periplasm]. Glycyl-L-glutamine diffusion extracellular to periplasm, no gene assigned.
- ATP [cytosol] + Glycyl-L-glutamine [periplasm] + H2O [cytosol] -> ADP [cytosol] + Glycyl-L-glutamine [cytosol] + H+ [cytosol] + phosphate [cytosol]. Glycyl-L-glutamine transport via ABC system, periplasmatic, no gene assigned.
- Glycyl-L-glutamate [extracellular space] <-> Glycyl-L-glutamate [periplasm]. Glycyl-L-glutamate diffusion extracellular to periplasm, no gene assigned.
- ATP [cytosol] + Glycyl-L-glutamate [periplasm] + H2O [cytosol] -> ADP [cytosol] + Glycyl-L-glutamate [cytosol] + H+ [cytosol] + phosphate [cytosol]. Glycyl-L-glutamate transport via ABC system, periplasmatic, no gene assigned.
- Glycylleucine [extracellular space] <-> Glycylleucine [periplasm]. Glycylleucine diffusion extracellular to periplasm, no gene assigned.
- Glycylleucine [periplasm] + H+ [periplasm] -> Glycylleucine [cytosol] + H+ [cytosol]. Transport of Glycylleucine by the Apical Pept1 Amino Acid Transporters, periplasmatic, no gene assigned.
- Glycyl-L-methionine [extracellular space] <-> Glycyl-L-methionine [periplasm]. Glycyl-L-methionine diffusion extracellular to periplasm, no gene assigned.
- ATP [cytosol] + Glycyl-L-methionine [periplasm] + H2O [cytosol] -> ADP [cytosol] + Glycyl-L-methionine [cytosol] + H+ [cytosol] + phosphate [cytosol]. Glycyl-L-methionine transport via ABC system, periplasmatic, no gene assigned.